One subsystem of KBase model GCF_000063505.1, a genome-scale metabolic model of Synechococcus sp. WH 7803: 44 reactions and 37 genes.
The model file names no subsystems; reactions are grouped by the subsystem or pathway that their identifiers have in BiGG, VMH, KEGG or MetaCyc, so a group may be only a fragment of its pathway.

reaction | equation | compartment | EC | gene rule | PMID
Uroporphyrinogen I carboxy-lyase | 4 H+ + UroporphyrinogenI ⇌ 4 CO2 + CoproporphyrinogenI | cytosol | 4.1.1.37 | SYNWH7803_RS03810 | -
S-Adenosyl-L-methionine:precorrin-4 C20-methyltransferase | S-Adenosyl-L-methionine + Precorrin 2 ⇌ S-Adenosyl-homocysteine + H+ + Precorrin 3A | cytosol | 2.1.1.130 | SYNWH7803_RS02845 | -
cobalt-precorrin-4 methyltransferase | S-Adenosyl-L-methionine + Cobalt-precorrin 4 ⇌ S-Adenosyl-homocysteine + H+ + Cobalt-precorrin 5 | cytosol | 2.1.1.133 | SYNWH7803_RS09140 | -
S-adenosyl-L-methionine:precorrin-4 C11 methyltransferase | S-Adenosyl-L-methionine + Precorrin 4 ⇌ S-Adenosyl-homocysteine + H+ + Precorrin 5 | cytosol | 2.1.1.133 | SYNWH7803_RS09140 | -
S-Adenosyl-L-methionine:precorrin-3B C17-methyltransferase | S-Adenosyl-L-methionine + Precorrin 3B ⇌ S-Adenosyl-homocysteine + 2 H+ + Precorrin 4 | cytosol | 2.1.1.131 | SYNWH7803_RS01920 | -
precorrin-3B C17-methyltransferase | S-Adenosyl-L-methionine + Cobalt-precorrin 3 ⇌ S-Adenosyl-homocysteine + Cobalt-precorrin 4 | cytosol | 2.1.1.131 | SYNWH7803_RS01920 | -
S-adenosyl-L-methionine:magnesium-protoporphyrin-IX O-methyltransferase | S-Adenosyl-L-methionine + Mg-protoporphyrin IX ⇌ S-Adenosyl-homocysteine + Mg-Protoporphyrin IX 13-monomethyl ester | cytosol | 2.1.1.11 | SYNWH7803_RS11405 | -
magnesium-protoporphyrin-IX 13-monomethyl ester,NADPH:oxygen oxidoreductase (hydroxylating) | NADPH + O2 + H+ + Mg-Protoporphyrin IX 13-monomethyl ester ⇌ H2O + NADP + 13(1)-Hydroxy-Mg-protoporphyrin IX 13-monomethyl ester | cytosol | 1.14.13.81 | SYNWH7803_RS05425 | -
magnesium-protoporphyrin-IX 13-monomethyl ester,NADPH:oxygen oxidoreductase (hydroxylating) | NADPH + O2 + H+ + 13(1)-Hydroxy-Mg-protoporphyrin IX 13-monomethyl ester ⇌ 2 H2O + NADP + 13(1)-Oxo-Mg-protoporphyrin IX 13-monomethyl ester | cytosol | 1.14.13.81 | SYNWH7803_RS05425 | -
magnesium-protoporphyrin-IX 13-monomethyl ester,NADPH:oxygen oxidoreductase (hydroxylating) | NADPH + O2 + 13(1)-Oxo-Mg-protoporphyrin IX 13-monomethyl ester ⇌ 2 H2O + NADP + Divinylprotochlorophyllide | cytosol | 1.14.13.81 | SYNWH7803_RS05425 | -
chlorophyllide-a:NADP+ 7,8-oxidoreductase | NADP + Divinyl chlorophyllide a ⇌ NADPH + H+ + Divinylprotochlorophyllide | cytosol | 1.3.1.33 | SYNWH7803_RS04325 and SYNWH7803_RS03380 | -
ATP:cob(I)yrinic acid-a,c-diamide Cobeta-adenosyltransferase | ATP + H+ + Cob(I)yrinate diamide ⇌ Triphosphate + Adenosyl cobyrinate diamide | cytosol | 2.5.1.17 | SYNWH7803_RS02225 and SYNWH7803_RS03240 and SYNWH7803_RS01580 | -
ATP:cobinamide Cobeta-adenosyltransferase | ATP + H+ + Cobinamide ⇌ Triphosphate + Adenosyl cobinamide | cytosol | 2.5.1.17 | SYNWH7803_RS02225 and SYNWH7803_RS03240 and SYNWH7803_RS01580 | -
Adenosyl cobinamide kinase | ATP + Adenosyl cobinamide ⇌ ADP + H+ + Adenosyl cobinamide phosphate | cytosol | 2.7.1.156 | SYNWH7803_RS05535 | -
adenosylcobyric acid:(R)-1-aminopropan-2-yl phosphate ligase | ATP + (R)-1-Aminopropan-2-yl phosphate + Adenosylcobyric acid ⇌ ADP + Phosphate + H+ + Adenosyl cobinamide phosphate | cytosol | 6.3.1.10 | SYNWH7803_RS08705 | -
Adenosyl cobinamide phosphate guanyltransferase | GTP + Adenosyl cobinamide phosphate ⇌ PPi + H+ + Adenosylcobinamide-GDP | cytosol | 2.7.7.62 | SYNWH7803_RS05535 | -
Adenosylcobalamin 5'-phosphate synthase | alpha-Ribazole + Adenosylcobinamide-GDP ⇌ H+ + GMP + Calomide | cytosol | 2.7.8.26 | SYNWH7803_RS01415 | -
rxn04413 | GTP + Adenosyl cobinamide ⇌ GDP + H+ + Adenosyl cobinamide phosphate | cytosol | 2.7.1.156 | SYNWH7803_RS05535 | -
adenosylcobyric acid:(R)-1-aminopropan-2-ol ligase (ADP-forming) | ATP + 1-Aminopropan-2-ol + Adenosylcobyric acid ⇌ ADP + Phosphate + H+ + Adenosyl cobinamide | cytosol | 6.3.1.10 | SYNWH7803_RS08705 | -
adenosylcobyric acid synthase (glutamine-hydrolysing) | 4 H2O + 4 ATP + 4 L-Glutamine + Adenosyl cobyrinate diamide ⇌ 4 ADP + 4 Phosphate + 4 L-Glutamate + 4 H+ + Adenosylcobyric acid | cytosol | 6.3.5.10 | SYNWH7803_RS08175 | -
L-Glutamate:tRNA(Glu) ligase (AMP-forming) | ATP + L-Glutamate + tRNA-Glu → PPi + AMP + H+ + L-Glutamyl-tRNA-Glu | cytosol | 6.1.1.17, 6.1.1.24 | SYNWH7803_RS09055 | -
L-glutamate-semialdehyde: NADP+ oxidoreductase(L-glutamyl-tRNA(Glu)-forming) | NADPH + H+ + L-Glutamyl-tRNA-Glu ⇌ NADP + L-Glutamate1-semialdehyde + tRNA-Glu | cytosol | 1.2.1.70 | SYNWH7803_RS06400 | -
(S)-4-Amino-5-oxopentanoate 4,5-aminomutase | 5-Aminolevulinate ⇌ L-Glutamate1-semialdehyde | cytosol | 5.4.3.8 | SYNWH7803_RS08970 | -
5-aminolevulinate hydro-lyase (adding 5-aminolevulinate and cyclizing; porphobilinogen-forming) | 2 5-Aminolevulinate → 2 H2O + H+ + Porphobilinogen | cytosol | 4.2.1.24 | SYNWH7803_RS10370 | -
porphobilinogen:(4-[2-carboxyethyl]-3-[carboxymethyl]pyrrol-2-yl)methyltransferase (hydrolysing) | H2O + 4 Porphobilinogen → 4 NH3 + Hydroxymethylbilane | cytosol | 2.5.1.61, 4.3.1.8 | SYNWH7803_RS03080 | -
Hydroxymethylbilane hydro-lyase(cyclizing) | Hydroxymethylbilane ⇌ H2O + UroporphyrinogenIII | cytosol | 4.2.1.75 | SYNWH7803_RS10980 | -
Uroporphyrinogen-III carboxy-lyase | 4 H+ + UroporphyrinogenIII ⇌ 4 CO2 + CoproporphyrinogenIII | cytosol | 4.1.1.37 | SYNWH7803_RS03810 | -
Coproporphyrinogen:oxygen oxidoreductase(decarboxylating) | O2 + 2 H+ + CoproporphyrinogenIII ⇌ 2 H2O + 2 CO2 + ProtoporphyrinogenIX | cytosol | 1.3.3.3 | SYNWH7803_RS08680 or SYNWH7803_RS02290 | -
Protoporphyrinogen-IX:oxygen oxidoreductase | 3 O2 + 2 ProtoporphyrinogenIX → 6 H2O + 2 Protoporphyrin | cytosol | 1.3.3.4 | - | -
Magnesium-protoporphyrin IX chelatase | H2O + ATP + Mg + Protoporphyrin ⇌ ADP + Phosphate + 3 H+ + Mg-protoporphyrin IX | cytosol | 6.6.1.1 | SYNWH7803_RS07885 or SYNWH7803_RS07090 or SYNWH7803_RS01260 | -
protoheme ferro-lyase (protoporphyrin-forming) | Protoporphyrin + Fe2+ ⇌ Heme + 2 H+ | cytosol | 4.99.1.1 | SYNWH7803_RS03255 | -
protoheme IX farnesyltransferase | H2O + Heme + Farnesyldiphosphate ⇌ PPi + H+ + hemeO | cytosol | 2.5.1.- | SYNWH7803_RS09220 | -
L-threonine-O-3-phosphate carboxy-lyase | H+ + L-Threonine phosphate → CO2 + (R)-1-Aminopropan-2-yl phosphate | cytosol | 4.1.1.81 | SYNWH7803_RS11680 | -
precorrin-8X methylmutase | 2 H+ + Cobalt-precorrin 8 ⇌ Cobyrinate | cytosol | 5.4.1.2, 5.4.99.60 | SYNWH7803_RS00430 | -
Fe(II):oxygen oxidoreductase | O2 + 4 H+ + 4 Fe2+ ⇌ 2 H2O + 4 fe3 | cytosol | 1.16.3.1 | SYNWH7803_RS12175 | -
Nicotinate-nucleotide:dimethylbenzimidazole phospho-D-ribosyltransferase | Nicotinate ribonucleotide + Dimethylbenzimidazole ⇌ H+ + Niacin + alpha-Ribazole 5'-phosphate | cytosol | 2.4.2.21 | SYNWH7803_RS09275 | -
alpha-ribazole 5-phosphate phosphatase | H2O + alpha-Ribazole 5'-phosphate → Phosphate + alpha-Ribazole | cytosol | 3.1.3.73 | - | -
Precorrin 8X 11,12-methylmutase | 3 H+ + Precorrin 8 ⇌ Hydrogenobyrinate | cytosol | 5.4.1.2, 5.4.99.61 | SYNWH7803_RS00430 | -
S-Adenosyl-L-methionine:uroporphyrin-III C-methyltransferase | NAD + Precorrin 2 → NADH + 2 H+ + Sirohydrochlorin | cytosol | 1.3.1.76 | - | -
sirohydrochlorin cobalt-lyase | Co2+ + Sirohydrochlorin ⇌ 2 H+ + Cobalt-precorrin 2 | cytosol | 4.99.1.3 | SYNWH7803_RS07005 | -
S-Adenosyl-L-methionine:uroporphyrin-III C-methyltransferase | Sirohydrochlorin + Fe2+ → 2 H+ + Siroheme | cytosol | 4.99.1.4 | - | -
ATP-dependent ferredoxin:protochlorophyllide-a 7,8-oxidoreductase | H2O + ATP + H+ + Protochlorophyllide ⇌ ADP + Phosphate + Chlorophyllide | cytosol | 1.18.-.-, 1.3.7.7 | SYNWH7803_RS03395 or SYNWH7803_RS03390 or SYNWH7803_RS03385 | -
chlorophyllide-a:phytyl-diphosphate phytyltransferase | H+ + Chlorophyllide + Phytyl diphosphate ⇌ PPi + Chlorophyll a | cytosol | 2.5.1.62 | SYNWH7803_RS08760 | -
Chlorophyllide-a:NADP+ 7,8-oxidoreductase | NADP + Chlorophyllide ⇌ NADPH + H+ + Protochlorophyllide | cytosol | 1.3.1.33 | SYNWH7803_RS04325 and SYNWH7803_RS03380 | -

Subsystem: Porphyrin and chlorophyll metabolism